Path2Models BMID000000141489: Cysteine and methionine metabolism
Organism: Paenibacillus mucilaginosus 3016
36 reactions and 38 genes.
The model assigns no subsystems; reactions are grouped by the KEGG pathway of their KEGG reaction, so a group may be only a fragment of its pathway. Arrows are two-way because the pipeline did not curate directions.

1. ATP:L-aspartate 4-phosphotransferase, EC 2.7.2.4
   ATP + L-aspartate(1-) <=> 4-phosphonato-L-aspartic acid(2-) + ADP  (intracellular)
   Genes: PM3016_2900 or PM3016_5098

2. L-Aspartate-4-semialdehyde:NADP+ oxidoreductase (phosphorylating), EC 1.2.1.11
   H(+) + 4-phosphonato-L-aspartic acid(2-) + NADPH <=> L-aspartate 4-semialdehyde + NADP(+) + phosphate  (intracellular)
   Genes: PM3016_5099

3. L-Homoserine:NAD+ oxidoreductase, EC 1.1.1.3
   H(+) + NADH(2-) + L-aspartate 4-semialdehyde <=> L-homoserine zwitterion + NAD(+)  (intracellular)
   Genes: PM3016_6039

4. L-homoserine:NADP+ oxidoreductase, EC 1.1.1.3
   H(+) + L-aspartate 4-semialdehyde + NADPH <=> L-homoserine zwitterion + NADP(+)  (intracellular)
   Genes: PM3016_6039

5. Acetyl-CoA:L-homoserine O-acetyltransferase, EC 2.3.1.31
   CoA + O-acetyl-L-homoserine zwitterion <=> acetyl-CoA(4-) + L-homoserine zwitterion  (intracellular)
   Genes: PM3016_1525

6. acetyl-CoA:L-serine O-acetyltransferase, EC 2.3.1.30
   CoA + O-acetyl-L-serine zwitterion <=> acetyl-CoA(4-) + L-serine  (intracellular)
   Genes: PM3016_3916 or PM3016_4467 or PM3016_7090

7. L-Serine hydro-lyase, EC 4.3.1.17
   2-aminoacrylic acid + H2O <=> L-serine  (intracellular)
   Genes: PM3016_4450 or PM3016_4451

8. Succinyl-CoA:L-homoserine O-succinyltransferase, EC 2.3.1.46
   CoA + O-succinyl-L-homoserinate(1-) <=> L-homoserine zwitterion + succinyl-CoA(5-)  (intracellular)
   Genes: PM3016_6388

9. 3-Mercaptolactate:NAD+ oxidoreductase, EC 1.1.1.27
   H(+) + NADH(2-) + 3-mercaptopyruvate <=> NAD(+) + 3-Mercaptolactate  (intracellular)
   Genes: PM3016_1075 or PM3016_4643

10. 5-Methylthio-5-deoxy-D-ribose-1-phosphate ketol-isomerase, EC 5.3.1.23
   S-methyl-5-thio-alpha-D-ribose 1-phosphate(2-) <=> S-methyl-5-thio-D-ribulose 1-phosphate(2-)  (intracellular)
   Genes: PM3016_1421

11. S-methyl-5-thio-D-ribulose-1-phosphate hydro-lyase, EC 4.2.1.109
   H2O + 5-(methylsulfanyl)-2,3-dioxopentyl phosphate(2-) <=> S-methyl-5-thio-D-ribulose 1-phosphate(2-)  (intracellular)
   Genes: PM3016_5399

12. ATP:S5-methyl-5-thio-D-ribose 1-phosphotransferase, EC 2.7.1.100
   H(+) + S-methyl-5-thio-alpha-D-ribose 1-phosphate(2-) + ADP <=> ATP + 5-S-methyl-5-thio-alpha-D-ribofuranose  (intracellular)
   Genes: PM3016_1422

13. Methylthioadenosine methylthioribohydrolase, EC 3.2.2.16, 3.2.2.9
   adenine + 5-S-methyl-5-thio-alpha-D-ribofuranose <=> 5'-S-methyl-5'-thioadenosine + H2O  (intracellular)
   Genes: PM3016_3884 or PM3016_5295

14. S-adenosylmethioninamine:putrescine 3-aminopropyltransferase, EC 2.5.1.16
   H(+) + spermidine(3+) + 5'-S-methyl-5'-thioadenosine <=> putrescine + S-adenosylmethioninaminium  (intracellular)
   Genes: PM3016_7191

15. S-adenosyl-L-methionine carboxy-lyase [(5-deoxy-5-adenosyl)(3-aminopropyl)methylsulfonium-forming], EC 4.1.1.50
   H(+) + S-adenosyl-L-methionine <=> CO(2) + S-adenosylmethioninaminium  (intracellular)
   Genes: PM3016_4743 or PM3016_6086

16. S-adenosylmethioninamine:spermidine 3-aminopropyltransferase, EC 2.5.1.16, 2.5.1.22
   H(+) + 5'-S-methyl-5'-thioadenosine + spermine(4+) <=> spermidine(3+) + S-adenosylmethioninaminium  (intracellular)
   Genes: PM3016_7191

17. L-cystathionine L-homocysteine-lyase (deaminating; pyruvate-forming), EC 4.4.1.8
   H2O + L-cystathionine dizwitterion <=> homocysteine zwitterion + NH4(+) + pyruvate  (intracellular)
   Genes: PM3016_5810

18. 5-Methyltetrahydrofolate:L-homocysteine S-methyltransferase, EC 2.1.1.13, 2.1.1.14
   L-methionine zwitterion + (6S)-5,6,7,8-tetrahydrofolate <=> homocysteine zwitterion + 5-methyltetrahydrofolate(2-)  (intracellular)
   Genes: PM3016_3162 or PM3016_3757 or PM3016_4245 or PM3016_5253

19. 5-Methyltetrahydropteroyltri-L-glutamate:L-homocysteine S-methyltransferase, EC 2.1.1.14
   homocysteine zwitterion + 5-methyltetrahydropteroyltri-L-glutamate(4-) <=> tetrahydropteroyltri-L-glutamate(4-) + L-methionine zwitterion  (intracellular)
   Genes: PM3016_3757 or PM3016_4245 or PM3016_3162 or PM3016_5253

20. R07396, EC 2.6.1.2, 2.6.1.42, 2.6.1.5, 2.6.1.57, 2.6.1.6, 2.6.1.73
   4-methylthio-2-oxobutanoate + L-glutamate <=> 2-oxoglutarate + L-methionine zwitterion  (intracellular)
   Genes: PM3016_5392

21. ATP:L-methionine S-adenosyltransferase, EC 2.5.1.6
   H2O + ATP + L-methionine zwitterion <=> diphosphate(3-) + S-adenosyl-L-methionine + phosphate  (intracellular)
   Genes: PM3016_87

22. S-Adenosyl-L-methionine:L-homocysteine S-methyltransferase, EC 2.1.1.-, 2.1.1.10
   H(+) + S-adenosyl-L-homocysteine + L-methionine zwitterion <=> homocysteine zwitterion + S-adenosyl-L-methionine  (intracellular)
   Genes: PM3016_5253 or PM3016_3162 or PM3016_3757 or PM3016_4245

23. S-Adenosyl-L-homocysteine hydrolase, EC 3.3.1.1
   S-adenosyl-L-homocysteine + H2O <=> homocysteine zwitterion + adenosine  (intracellular)
   Genes: PM3016_5519

24. O-acetyl-L-homoserine:hydrogen sulfide S-(3-amino-3-carboxypropyl)transferase, EC 2.5.1.49, 4.2.99.10, 4.2.99.8
   O-acetyl-L-homoserine zwitterion + hydrogen sulfide <=> homocysteine zwitterion + acetate  (intracellular)
   Genes: PM3016_2756

25. O3-acetyl-L-serine:hydrogen-sulfide 2-amino-2-carboxyethyltransferase, EC 2.5.1.47, 2.5.1.49, 2.5.1.65, 4.2.99.8
   acetate + L-cysteine zwitterion <=> O-acetyl-L-serine zwitterion + hydrogen sulfide  (intracellular)
   Genes: PM3016_4471 or PM3016_4950 or PM3016_6421 or PM3016_7114

26. L-Cysteine hydrogen-sulfide-lyase (deaminating; pyruvate-forming), EC 4.1.99.1, 4.4.1.1, 4.4.1.8
   H2O + L-cysteine zwitterion <=> H(+) + NH4(+) + pyruvate + hydrogen sulfide  (intracellular)
   Genes: PM3016_5810

27. L-Cystine L-Cysteine-lyase (deaminating), EC 4.4.1.1, 4.4.1.8
   H2O + L-cystine zwitterion <=> NH4(+) + pyruvate + 3-disulfanyl-L-alanine zwitterion  (intracellular)
   Genes: PM3016_5810

28. L-Methionine:oxygen oxidoreductase (deaminating), EC 1.4.3.2
   H2O + dioxygen + L-methionine zwitterion <=> NH4(+) + hydrogen peroxide + 4-methylthio-2-oxobutanoate  (intracellular)
   Genes: PM3016_5392

29. 1,2-dihydroxy-5-(methylthio)pent-1-en-3-one:oxygen oxidoreductase (formate-forming), EC 1.13.11.54
   H(+) + 4-methylthio-2-oxobutanoate + formate <=> dioxygen + 1,2-dihydroxy-3-keto-5-methylthiopentene  (intracellular)
   Genes: PM3016_3161

30. 2-hydroxy-5-(methylthio)-3-oxopent-1-enyl phosphate phosphohydrolase, EC 3.1.3.77, 3.1.3.87
   H2O + 5-(methylsulfanyl)-2,3-dioxopentyl phosphate(2-) <=> H(+) + 1,2-dihydroxy-3-keto-5-methylthiopentene + phosphate  (intracellular)
   Genes: PM3016_5398

31. 1,2-dihydroxy-5-(methylthio)pent-1-en-3-one:oxygen oxidoreductase (formate- and CO-forming), EC 1.13.11.53
   H(+) + dioxygen + 1,2-dihydroxy-3-keto-5-methylthiopentene <=> H(+) + 3-(methylthio)propionate + carbon monoxide(1+) + formate  (intracellular)
   Genes: PM3016_3161

32. 3-Mercaptopyruvate:cyanide sulfurtransferase, EC 2.8.1.2
   pyruvate + trioxidosulfanidosulfate(1-) <=> 3-mercaptopyruvate + HSO(3)(-)  (intracellular)
   Genes: PM3016_7202

33. O-acetyl-L-homoserine acetate-lyase (L-homocysteine forming), EC 2.5.1.49
   H(+) + thioredoxin + trioxidosulfanidosulfate(1-) + O-acetyl-L-homoserine zwitterion <=> homocysteine zwitterion + thioredoxin disulfide + acetate + HSO(3)(-)  (intracellular)
   Genes: PM3016_2756

34. Trimethylaminoacetate:L-homosysteine S-methyltransferase, EC 2.1.1.5
   homocysteine zwitterion + betaine <=> N,N-dimethylglycine zwitterion + L-methionine zwitterion  (intracellular)
   Genes: PM3016_3162 or PM3016_3757 or PM3016_4245 or PM3016_5253

35. S-Adenosyl-L-homocysteine homocysteinylribohydrolase, EC 3.2.2.9
   adenine + S-(5-deoxy-D-ribos-5-yl)-L-homocysteine zwitterion <=> S-adenosyl-L-homocysteine + H2O  (intracellular)
   Genes: PM3016_3884 or PM3016_5295

36. 2,3-diketo-5-methylthiopentyl-1-phosphate keto---enol-isomerase, EC 3.1.3.77, 5.3.2.-, 5.3.2.5
   5-(methylsulfanyl)-2,3-dioxopentyl phosphate(2-) <=> 5-(methylsulfanyl)-2,3-dioxopentyl phosphate(2-)  (intracellular)
   Genes: PM3016_5397